One subsystem of acIII-FNE-F8_SEED_model (celawson87/reverseEcology), a genome-scale metabolic model of an organism or community that the file does not name: 98 reactions and 104 genes.
The model file names no subsystems; reactions are grouped by the subsystem or pathway that their identifiers have in BiGG, VMH, KEGG or MetaCyc, so a group may be only a fragment of its pathway.

1. Dipeptide transport via ABC system (met-ala), EC 3.A.1.5.-
   ATP [cytosol_0] + H2O [cytosol_0] + met-L-ala-L [extracellular_0] → H+ [cytosol_0] + Phosphate [cytosol_0] + ADP [cytosol_0] + met-L-ala-L [cytosol_0]
   Genes: acIII-FNE-F8_CDS_3184 or acIII-FNE-F8_CDS_3182 or (acIII-FNE-F8_CDS_4093 or acIII-FNE-F8_CDS_3502) or acIII-FNE-F8_CDS_3181 or (acIII-FNE-F8_CDS_3500 or acIII-FNE-F8_CDS_3923)

2. L-Valine-ABC transport, EC 3.6.3.22
   ATP [cytosol_0] + H2O [cytosol_0] + L-Valine [extracellular_0] → H+ [cytosol_0] + Phosphate [cytosol_0] + ADP [cytosol_0] + L-Valine [cytosol_0]
   Genes: acIII-FNE-F8_CDS_2766 or (acIII-FNE-F8_CDS_2763 or acIII-FNE-F8_CDS_4795) or (acIII-FNE-F8_CDS_4793 or acIII-FNE-F8_CDS_2765) or (acIII-FNE-F8_CDS_4796 or acIII-FNE-F8_CDS_2762) or (acIII-FNE-F8_CDS_4794 or acIII-FNE-F8_CDS_4715 or acIII-FNE-F8_CDS_2764)

3. Dipeptide transport via ABC system (ala-leu), EC 3.6.3.23, 3.A.1.5.-
   ATP [cytosol_0] + H2O [cytosol_0] + Ala-Leu [extracellular_0] → H+ [cytosol_0] + Phosphate [cytosol_0] + ADP [cytosol_0] + Ala-Leu [cytosol_0]
   Genes: acIII-FNE-F8_CDS_3184 or acIII-FNE-F8_CDS_3182 or (acIII-FNE-F8_CDS_4093 or acIII-FNE-F8_CDS_3502) or acIII-FNE-F8_CDS_3181 or (acIII-FNE-F8_CDS_3500 or acIII-FNE-F8_CDS_3923)

4. Deoxyribose transport via ABC system, EC 3.6.3.17
   ATP [cytosol_0] + H2O [cytosol_0] + Thyminose [extracellular_0] → H+ [cytosol_0] + Phosphate [cytosol_0] + Thyminose [cytosol_0] + ADP [cytosol_0]
   Genes: unknown gene and (acIII-FNE-F8_CDS_4216 or acIII-FNE-F8_CDS_4657 or acIII-FNE-F8_CDS_4679 or acIII-FNE-F8_CDS_3867) and (acIII-FNE-F8_CDS_4539 or acIII-FNE-F8_CDS_3962 or acIII-FNE-F8_CDS_4658 or acIII-FNE-F8_CDS_2650) and unknown gene

5. Gly-Cys ABC transporters, EC 3.A.1.5.-
   ATP [cytosol_0] + Gly-Cys [extracellular_0] + H2O [cytosol_0] → Gly-Cys [cytosol_0] + Phosphate [cytosol_0] + ADP [cytosol_0]
   Genes: acIII-FNE-F8_CDS_3184 or acIII-FNE-F8_CDS_3182 or (acIII-FNE-F8_CDS_4093 or acIII-FNE-F8_CDS_3502) or acIII-FNE-F8_CDS_3181 or (acIII-FNE-F8_CDS_3500 or acIII-FNE-F8_CDS_3923)

6. NAD(P) transhydrogenase, EC 1.6.1.1
   2 H+ [extracellular_0] + NADP [cytosol_0] + NADH [cytosol_0] ⇌ 2 H+ [cytosol_0] + NAD [cytosol_0] + NADPH [cytosol_0]
   Genes: acIII-FNE-F8_CDS_2718 and (acIII-FNE-F8_CDS_2720 or acIII-FNE-F8_CDS_2719)

7. choline transport via proton symport
   H+ [extracellular_0] + Choline [extracellular_0] ⇌ H+ [cytosol_0] + Choline [cytosol_0]
   Genes: acIII-FNE-F8_CDS_4075

8. methanesulfonate transport via ABC system
   ATP [cytosol_0] + H2O [cytosol_0] + methanesulfonate [extracellular_0] → H+ [cytosol_0] + Phosphate [cytosol_0] + ADP [cytosol_0] + methanesulfonate [cytosol_0]
   Genes: acIII-FNE-F8_CDS_3735 and acIII-FNE-F8_CDS_3734 and unknown gene

9. Orthophosphate-ABC transport, EC 3.6.3.27, 3.A.1.7.-, 7.3.2.1
   ATP [cytosol_0] + H2O [cytosol_0] + Phosphate [extracellular_0] ⇌ H+ [cytosol_0] + 2 Phosphate [cytosol_0] + ADP [cytosol_0]
   Genes: (acIII-FNE-F8_CDS_4155 or acIII-FNE-F8_CDS_4652 or acIII-FNE-F8_CDS_2701) and (acIII-FNE-F8_CDS_4161 or acIII-FNE-F8_CDS_4643 or acIII-FNE-F8_CDS_2699) and (acIII-FNE-F8_CDS_4644 or acIII-FNE-F8_CDS_2700 or acIII-FNE-F8_CDS_4160) and (acIII-FNE-F8_CDS_2698 or acIII-FNE-F8_CDS_4159 or acIII-FNE-F8_CDS_4645)

10. cytochrome oxidase bd (menaquinol-8: 2 protons)
   2 H+ [cytosol_0] + 0.5 O2 [cytosol_0] + Menaquinol 8 [cytosol_0] → 2 H+ [extracellular_0] + H2O [cytosol_0] + Menaquinone 8 [cytosol_0]
   Genes: acIII-FNE-F8_CDS_2557 or acIII-FNE-F8_CDS_2558 or (acIII-FNE-F8_CDS_4553 or acIII-FNE-F8_CDS_3700 or acIII-FNE-F8_CDS_4552) or acIII-FNE-F8_CDS_4544 or acIII-FNE-F8_CDS_3699

11. Gly-Try ABC transporters, EC 3.A.1.5.-
   ATP [cytosol_0] + H2O [cytosol_0] + Gly-Tyr [extracellular_0] → Phosphate [cytosol_0] + ADP [cytosol_0] + Gly-Tyr [cytosol_0]
   Genes: acIII-FNE-F8_CDS_3184 or acIII-FNE-F8_CDS_3182 or (acIII-FNE-F8_CDS_4093 or acIII-FNE-F8_CDS_3502) or acIII-FNE-F8_CDS_3181 or (acIII-FNE-F8_CDS_3500 or acIII-FNE-F8_CDS_3923)

12. Sulfate-ABC transport, EC 3.6.3.25
   ATP [cytosol_0] + Sulfate [extracellular_0] + H2O [cytosol_0] → H+ [cytosol_0] + Sulfate [cytosol_0] + Phosphate [cytosol_0] + ADP [cytosol_0]
   Genes: unknown gene and acIII-FNE-F8_CDS_3578 and unknown genes

13. sulfate transport in via proton symport, EC 2.A.53.-.-
   H+ [extracellular_0] + Sulfate [extracellular_0] ⇌ H+ [cytosol_0] + Sulfate [cytosol_0]
   Genes: acIII-FNE-F8_CDS_4340

14. LYSt3r
   H+ [extracellular_0] + L-Lysine [cytosol_0] ⇌ H+ [cytosol_0] + L-Lysine [extracellular_0]
   Genes: acIII-FNE-F8_CDS_3737

15. Spermidine-ABC transport, EC 3.6.3.31
   ATP [cytosol_0] + H2O [cytosol_0] + Spermidine [extracellular_0] → H+ [cytosol_0] + Phosphate [cytosol_0] + Spermidine [cytosol_0] + ADP [cytosol_0]
   Genes: (acIII-FNE-F8_CDS_3977 or acIII-FNE-F8_CDS_2581) and acIII-FNE-F8_CDS_3165 and acIII-FNE-F8_CDS_3976 and acIII-FNE-F8_CDS_2580 and acIII-FNE-F8_CDS_2579 and acIII-FNE-F8_CDS_2578 and acIII-FNE-F8_CDS_3975

16. Galactitol transport via PEP:Pyr PTS
   Dulcose [extracellular_0] + Phosphoenolpyruvate [cytosol_0] ⇌ Pyruvate [cytosol_0] + Galactitol 1-phosphate [cytosol_0]
   Genes: unknown genes and acIII-FNE-F8_CDS_4548 and unknown genes

17. Glucose-phosphotransferase (PTS) system
   D-Glucose [extracellular_0] + Phosphoenolpyruvate [cytosol_0] ⇌ Pyruvate [cytosol_0] + D-glucose-6-phosphate [cytosol_0]
   Genes: unknown genes and acIII-FNE-F8_CDS_4548 and unknown gene

18. D-fructose transport via PEP:Pyr PTS
   Phosphoenolpyruvate [cytosol_0] + D-Fructose [extracellular_0] ⇌ D-fructose-1-phosphate [cytosol_0] + Pyruvate [cytosol_0]
   Genes: unknown gene and acIII-FNE-F8_CDS_4548 and unknown genes

19. salicin transport via PEP:Pyr PTS
   Salicin [extracellular_0] + Phosphoenolpyruvate [cytosol_0] ⇌ Pyruvate [cytosol_0] + Salicin-6P [cytosol_0]
   Genes: unknown genes and acIII-FNE-F8_CDS_4548 and unknown genes

20. mannitol transport via PEP:Pyr PTS
   D-Mannitol [extracellular_0] + Phosphoenolpyruvate [cytosol_0] ⇌ Pyruvate [cytosol_0] + D-mannitol-1-phosphate [cytosol_0]
   Genes: unknown genes and acIII-FNE-F8_CDS_4548 and unknown genes

21. D-sorbitol transport via PEP:Pyr PTS
   Phosphoenolpyruvate [cytosol_0] + Sorbitol [extracellular_0] ⇌ Pyruvate [cytosol_0] + Sorbitol 6-phosphate [cytosol_0]
   Genes: unknown gene and acIII-FNE-F8_CDS_4548 and unknown genes

22. D-glucosamine transport via PEP:Pyr PTS
   GLUM [extracellular_0] + Phosphoenolpyruvate [cytosol_0] ⇌ Pyruvate [cytosol_0] + D-Glucosamine phosphate [cytosol_0]
   Genes: unknown gene and acIII-FNE-F8_CDS_4548

23. N-Acetyl-D-glucosamine transport via PEP:Pyr PTS
   Phosphoenolpyruvate [cytosol_0] + N-Acetyl-D-glucosamine [extracellular_0] ⇌ Pyruvate [cytosol_0] + N-Acetyl-D-glucosamine 6-phosphate [cytosol_0]
   Genes: unknown genes and acIII-FNE-F8_CDS_4548 and unknown gene

24. trehalose transport via PEP:Pyr PTS, EC 2.7.1.69
   Phosphoenolpyruvate [cytosol_0] + TRHL [extracellular_0] ⇌ Trehalose 6-phosphate [cytosol_0] + Pyruvate [cytosol_0]
   Genes: unknown genes and acIII-FNE-F8_CDS_4548 and unknown gene

25. D-mannose transport via PEP:Pyr PTS
   D-Mannose [extracellular_0] + Phosphoenolpyruvate [cytosol_0] ⇌ D-mannose-6-phosphate [cytosol_0] + Pyruvate [cytosol_0]
   Genes: unknown genes and acIII-FNE-F8_CDS_4548 and unknown gene

26. sucrose transport via PEP:Pyr PTS
   Sucrose [extracellular_0] + Phosphoenolpyruvate [cytosol_0] ⇌ 6-Phosphosucrose [cytosol_0] + Pyruvate [cytosol_0]
   Genes: unknown gene and acIII-FNE-F8_CDS_4548 and unknown genes

27. maltose transport via PEP:Pyr PTS
   Maltose [extracellular_0] + Phosphoenolpyruvate [cytosol_0] ⇌ Pyruvate [cytosol_0] + maltose-6-phosphate [cytosol_0]
   Genes: unknown gene and acIII-FNE-F8_CDS_4548 and unknown genes

28. arbutin transport via PEP:Pyr PTS
   Ursin [extracellular_0] + Phosphoenolpyruvate [cytosol_0] ⇌ Pyruvate [cytosol_0] + Arbutin-6P [cytosol_0]
   Genes: unknown genes and acIII-FNE-F8_CDS_4548 and unknown genes

29. sulfoacetate transport via ABC system
   ATP [cytosol_0] + Sulfoacetate [extracellular_0] + H2O [cytosol_0] → H+ [cytosol_0] + Sulfoacetate [cytosol_0] + Phosphate [cytosol_0] + ADP [cytosol_0]
   Genes: acIII-FNE-F8_CDS_3735 and acIII-FNE-F8_CDS_3734 and unknown gene

30. EX_pro_L_e
   L-Proline [extracellular_0] ⇌ L-Proline [cytosol_0]
   Genes: acIII-FNE-F8_CDS_2632

31. L-proline transport in via proton symport
   H+ [extracellular_0] + L-Proline [extracellular_0] ⇌ H+ [cytosol_0] + L-Proline [cytosol_0]
   Genes: acIII-FNE-F8_CDS_2632

32. sn-Glycerol ABC transport, EC 3.6.3.20, 7.6.2.j
   ATP [cytosol_0] + Glycerol-3-phosphate [extracellular_0] + H2O [cytosol_0] → H+ [cytosol_0] + Glycerol-3-phosphate [cytosol_0] + Phosphate [cytosol_0] + ADP [cytosol_0]
   Genes: acIII-FNE-F8_CDS_2637

33. potassium transport out via proton antiport, EC 2.A.37.-.-
   H+ [extracellular_0] + K+ [cytosol_0] ⇌ H+ [cytosol_0] + K+ [extracellular_0]
   Genes: acIII-FNE-F8_CDS_3134 or acIII-FNE-F8_CDS_3135

34. Dipeptide transport via ABC system (cgly), EC 3.6.3.23, 3.A.1.5.-
   ATP [cytosol_0] + H2O [cytosol_0] + Cys-Gly [extracellular_0] → H+ [cytosol_0] + Phosphate [cytosol_0] + ADP [cytosol_0] + Cys-Gly [cytosol_0]
   Genes: acIII-FNE-F8_CDS_3184 or acIII-FNE-F8_CDS_3182 or (acIII-FNE-F8_CDS_4093 or acIII-FNE-F8_CDS_3502) or acIII-FNE-F8_CDS_3181 or (acIII-FNE-F8_CDS_3500 or acIII-FNE-F8_CDS_3923)

35. Dipeptide transport via ABC system (ala-glu), EC 3.A.1.5.-
   ATP [cytosol_0] + H2O [cytosol_0] + ala-L-glu-L [extracellular_0] → H+ [cytosol_0] + Phosphate [cytosol_0] + ADP [cytosol_0] + ala-L-glu-L [cytosol_0]
   Genes: acIII-FNE-F8_CDS_3184 or acIII-FNE-F8_CDS_3182 or (acIII-FNE-F8_CDS_4093 or acIII-FNE-F8_CDS_3502) or acIII-FNE-F8_CDS_3181 or (acIII-FNE-F8_CDS_3500 or acIII-FNE-F8_CDS_3923)

36. Dipeptide transport via ABC system (gly-asp), EC 3.6.3.23
   gly-asp-L [extracellular_0] + ATP [cytosol_0] + H2O [cytosol_0] → H+ [cytosol_0] + gly-asp-L [cytosol_0] + Phosphate [cytosol_0] + ADP [cytosol_0]
   Genes: acIII-FNE-F8_CDS_3184 or acIII-FNE-F8_CDS_3182 or (acIII-FNE-F8_CDS_4093 or acIII-FNE-F8_CDS_3502) or acIII-FNE-F8_CDS_3181 or (acIII-FNE-F8_CDS_3500 or acIII-FNE-F8_CDS_3923)

37. hexanesulfonate transport via ABC system
   ATP [cytosol_0] + H2O [cytosol_0] + hexanesulfonate [extracellular_0] → H+ [cytosol_0] + Phosphate [cytosol_0] + hexanesulfonate [cytosol_0] + ADP [cytosol_0]
   Genes: acIII-FNE-F8_CDS_3735 and acIII-FNE-F8_CDS_3734 and unknown gene

38. cytochrome oxidase bo3 (ubiquinol-8: 2.5 protons)
   2.5 H+ [cytosol_0] + Ubiquinol-8 [cytosol_0] + 0.5 O2 [cytosol_0] → 2.5 H+ [extracellular_0] + H2O [cytosol_0] + Ubiquinone-8 [cytosol_0]
   Genes: unknown genes and acIII-FNE-F8_CDS_3699 and (acIII-FNE-F8_CDS_4553 or acIII-FNE-F8_CDS_3700 or acIII-FNE-F8_CDS_4552) and unknown gene) or (acIII-FNE-F8_CDS_2557 and acIII-FNE-F8_CDS_2558) or unknown genes and acIII-FNE-F8_CDS_4544) or (unknown gene and acIII-FNE-F8_CDS_2559 and unknown genes and acIII-FNE-F8_CDS_2560)

39. cytochrome-c oxidase (H+/e- = 2), EC 1.9.3.1
   6 H+ [cytosol_0] + 2 Cytochrome c2+ [cytosol_0] + 0.5 O2 [cytosol_0] ⇌ 4 H+ [extracellular_0] + H2O [cytosol_0] + 2 Cytochrome c3+ [cytosol_0]
   Genes: unknown genes and acIII-FNE-F8_CDS_3697 and unknown gene

40. Thiosulfate-ABC transport, EC 3.6.3.25, 7.3.2.d
   ATP [cytosol_0] + H2O [cytosol_0] + H2S2O3 [extracellular_0] → H+ [cytosol_0] + Phosphate [cytosol_0] + H2S2O3 [cytosol_0] + ADP [cytosol_0]
   Genes: acIII-FNE-F8_CDS_3578

41. Dipeptide transport via ABC system (ala-his), EC 3.6.3.23, 3.A.1.5.-
   ATP [cytosol_0] + H2O [cytosol_0] + Ala-His [extracellular_0] → H+ [cytosol_0] + Phosphate [cytosol_0] + Ala-His [cytosol_0] + ADP [cytosol_0]
   Genes: acIII-FNE-F8_CDS_3184 or acIII-FNE-F8_CDS_3182 or (acIII-FNE-F8_CDS_4093 or acIII-FNE-F8_CDS_3502) or acIII-FNE-F8_CDS_3181 or (acIII-FNE-F8_CDS_3500 or acIII-FNE-F8_CDS_3923)

42. Gly-Leu ABC transporters, EC 3.A.1.5.-
   ATP [cytosol_0] + Gly-Leu [extracellular_0] + H2O [cytosol_0] → Gly-Leu [cytosol_0] + Phosphate [cytosol_0] + ADP [cytosol_0]
   Genes: acIII-FNE-F8_CDS_3184 or acIII-FNE-F8_CDS_3182 or (acIII-FNE-F8_CDS_4093 or acIII-FNE-F8_CDS_3502) or acIII-FNE-F8_CDS_3181 or (acIII-FNE-F8_CDS_3500 or acIII-FNE-F8_CDS_3923)

43. Dipeptide transport via ABC system (ala-asp), EC 3.6.3.23, 3.A.1.5.-
   ATP [cytosol_0] + H2O [cytosol_0] + ala-L-asp-L [extracellular_0] → H+ [cytosol_0] + Phosphate [cytosol_0] + ADP [cytosol_0] + ala-L-asp-L [cytosol_0]
   Genes: acIII-FNE-F8_CDS_3184 or acIII-FNE-F8_CDS_3182 or (acIII-FNE-F8_CDS_4093 or acIII-FNE-F8_CDS_3502) or acIII-FNE-F8_CDS_3181 or (acIII-FNE-F8_CDS_3500 or acIII-FNE-F8_CDS_3923)

44. L-Proline-ABC transport, EC 3.6.3.22
   ATP [cytosol_0] + H2O [cytosol_0] + L-Proline [extracellular_0] → H+ [cytosol_0] + Phosphate [cytosol_0] + L-Proline [cytosol_0] + ADP [cytosol_0]
   Genes: (acIII-FNE-F8_CDS_2551 or acIII-FNE-F8_CDS_4178) or acIII-FNE-F8_CDS_2554

45. Taurine-ABC transport, EC 3.6.3.36, 3.A.1.17.-
   Taurine [extracellular_0] + ATP [cytosol_0] + H2O [cytosol_0] → H+ [cytosol_0] + Taurine [cytosol_0] + Phosphate [cytosol_0] + ADP [cytosol_0]
   Genes: acIII-FNE-F8_CDS_3735 and acIII-FNE-F8_CDS_3734 and unknown gene

46. Dipeptide transport via ABC system (ala-gln), EC 3.6.3.23, 3.A.1.5.-
   ATP [cytosol_0] + H2O [cytosol_0] + Ala-Gln [extracellular_0] → H+ [cytosol_0] + Phosphate [cytosol_0] + ADP [cytosol_0] + Ala-Gln [cytosol_0]
   Genes: acIII-FNE-F8_CDS_3184 or acIII-FNE-F8_CDS_3182 or (acIII-FNE-F8_CDS_4093 or acIII-FNE-F8_CDS_3502) or acIII-FNE-F8_CDS_3181 or (acIII-FNE-F8_CDS_3500 or acIII-FNE-F8_CDS_3923)

47. L-Isoleucine-ABC transport, EC 3.6.3.22
   ATP [cytosol_0] + H2O [cytosol_0] + L-Isoleucine [extracellular_0] → H+ [cytosol_0] + Phosphate [cytosol_0] + ADP [cytosol_0] + L-Isoleucine [cytosol_0]
   Genes: acIII-FNE-F8_CDS_2766 or (acIII-FNE-F8_CDS_2763 or acIII-FNE-F8_CDS_4795) or (acIII-FNE-F8_CDS_4793 or acIII-FNE-F8_CDS_2765) or (acIII-FNE-F8_CDS_4794 or acIII-FNE-F8_CDS_4715 or acIII-FNE-F8_CDS_2764) or (acIII-FNE-F8_CDS_4796 or acIII-FNE-F8_CDS_2762)

48. Ammonia transport via diffusion
   NH3 [extracellular_0] ⇌ NH3 [cytosol_0]
   Genes: acIII-FNE-F8_CDS_3771

49. L-Arabinose-ABC transport
   ATP [cytosol_0] + H2O [cytosol_0] + L-Arabinose [extracellular_0] → H+ [cytosol_0] + Phosphate [cytosol_0] + L-Arabinose [cytosol_0] + ADP [cytosol_0]
   Genes: (acIII-FNE-F8_CDS_3856 or acIII-FNE-F8_CDS_3396) or (acIII-FNE-F8_CDS_3857 or acIII-FNE-F8_CDS_3395) or acIII-FNE-F8_CDS_3394

50. Betaine-ABC transport, EC 3.A.1.12.-
   ATP [cytosol_0] + BET [extracellular_0] + H2O [cytosol_0] → H+ [cytosol_0] + BET [cytosol_0] + Phosphate [cytosol_0] + ADP [cytosol_0]
   Genes: (acIII-FNE-F8_CDS_2551 or acIII-FNE-F8_CDS_4178) or acIII-FNE-F8_CDS_2553 or acIII-FNE-F8_CDS_2554

51. L-Leucine-ABC transport, EC 3.6.3.22
   ATP [cytosol_0] + H2O [cytosol_0] + L-Leucine [extracellular_0] → H+ [cytosol_0] + Phosphate [cytosol_0] + ADP [cytosol_0] + L-Leucine [cytosol_0]
   Genes: acIII-FNE-F8_CDS_2766 or (acIII-FNE-F8_CDS_2763 or acIII-FNE-F8_CDS_4795) or (acIII-FNE-F8_CDS_4793 or acIII-FNE-F8_CDS_2765) or (acIII-FNE-F8_CDS_4794 or acIII-FNE-F8_CDS_4715 or acIII-FNE-F8_CDS_2764) or (acIII-FNE-F8_CDS_4796 or acIII-FNE-F8_CDS_2762)

52. iron (II) transport via ABC system
   ATP [cytosol_0] + H2O [cytosol_0] + Fe2+ [extracellular_0] → H+ [cytosol_0] + Phosphate [cytosol_0] + Fe2+ [cytosol_0] + ADP [cytosol_0]
   Genes: unknown gene

53. Isethionate transport via ABC system
   ATP [cytosol_0] + Isethionate [extracellular_0] + H2O [cytosol_0] → H+ [cytosol_0] + Isethionate [cytosol_0] + Phosphate [cytosol_0] + ADP [cytosol_0]
   Genes: acIII-FNE-F8_CDS_3735 and acIII-FNE-F8_CDS_3734 and unknown gene

54. chlorideion transport out via diffusion
   Cl- [extracellular_0] ⇌ Cl- [cytosol_0]
   Genes: unknown gene

55. Dipeptide transport via ABC system (gly-glu)
   ATP [cytosol_0] + H2O [cytosol_0] + gly-glu-L [extracellular_0] → H+ [cytosol_0] + Phosphate [cytosol_0] + gly-glu-L [cytosol_0] + ADP [cytosol_0]
   Genes: acIII-FNE-F8_CDS_3184 or acIII-FNE-F8_CDS_3182 or (acIII-FNE-F8_CDS_4093 or acIII-FNE-F8_CDS_3502) or acIII-FNE-F8_CDS_3181 or (acIII-FNE-F8_CDS_3500 or acIII-FNE-F8_CDS_3923)

56. manganese transport in via proton symport, EC 2.A.55.-.-
   H+ [extracellular_0] + Mn2+ [extracellular_0] → H+ [cytosol_0] + Mn2+ [cytosol_0]
   Genes: acIII-FNE-F8_CDS_4085 or acIII-FNE-F8_CDS_3123

57. Arsenate transporter
   Arsenate [cytosol_0] → Arsenate [extracellular_0]
   Genes: acIII-FNE-F8_CDS_4417

58. Potassium uptake, EC 1.A.1.-.-
   K+ [extracellular_0] ⇌ K+ [cytosol_0]
   Genes: acIII-FNE-F8_CDS_4128

59. ethanesulfonate transport via ABC system
   ATP [cytosol_0] + H2O [cytosol_0] + ethanesulfonate [extracellular_0] → H+ [cytosol_0] + Phosphate [cytosol_0] + ADP [cytosol_0] + ethanesulfonate [cytosol_0]
   Genes: acIII-FNE-F8_CDS_3735 and acIII-FNE-F8_CDS_3734 and unknown gene

60. Dipeptide transport via ABC system (gly-gln), EC 3.6.3.23, 3.A.1.5.-
   ATP [cytosol_0] + H2O [cytosol_0] + Gly-Gln [extracellular_0] → H+ [cytosol_0] + Phosphate [cytosol_0] + ADP [cytosol_0] + Gly-Gln [cytosol_0]
   Genes: acIII-FNE-F8_CDS_3184 or acIII-FNE-F8_CDS_3182 or (acIII-FNE-F8_CDS_4093 or acIII-FNE-F8_CDS_3502) or acIII-FNE-F8_CDS_3181 or (acIII-FNE-F8_CDS_3500 or acIII-FNE-F8_CDS_3923)

61. Dipeptide transport via ABC system (gly-asn), EC 3.A.1.5.-
   gly-asn-L [extracellular_0] + ATP [cytosol_0] + H2O [cytosol_0] → H+ [cytosol_0] + gly-asn-L [cytosol_0] + Phosphate [cytosol_0] + ADP [cytosol_0]
   Genes: acIII-FNE-F8_CDS_3184 or acIII-FNE-F8_CDS_3182 or (acIII-FNE-F8_CDS_4093 or acIII-FNE-F8_CDS_3502) or acIII-FNE-F8_CDS_3181 or (acIII-FNE-F8_CDS_3500 or acIII-FNE-F8_CDS_3923)

62. cadmium transport out via ABC system, EC 3.6.3.3, 3.6.3.46, 3.A.3.-.-
   ATP [cytosol_0] + H2O [cytosol_0] + Cd2+ [cytosol_0] → H+ [cytosol_0] + Phosphate [cytosol_0] + Cd2+ [extracellular_0] + ADP [cytosol_0]
   Genes: acIII-FNE-F8_CDS_4292 or acIII-FNE-F8_CDS_2736 or acIII-FNE-F8_CDS_4306

63. cadminum transport out via antiport
   H+ [extracellular_0] + Cd2+ [cytosol_0] + K+ [extracellular_0] ⇌ H+ [cytosol_0] + Cd2+ [extracellular_0] + K+ [cytosol_0]
   Genes: acIII-FNE-F8_CDS_2866

64. cytosine transport in via proton symport
   Cytosine [extracellular_0] + H+ [extracellular_0] ⇌ Cytosine [cytosol_0] + H+ [cytosol_0]
   Genes: acIII-FNE-F8_CDS_4062 or acIII-FNE-F8_CDS_2910 or acIII-FNE-F8_CDS_3872 or acIII-FNE-F8_CDS_4142

65. cysteate transport via ABC system
   ATP [cytosol_0] + H2O [cytosol_0] + L-Cysteate [extracellular_0] → H+ [cytosol_0] + Phosphate [cytosol_0] + ADP [cytosol_0] + L-Cysteate [cytosol_0]
   Genes: acIII-FNE-F8_CDS_3735 and acIII-FNE-F8_CDS_3734 and unknown gene

66. Mercury (Hg+2) ABC transporter
   ATP [cytosol_0] + H2O [cytosol_0] + Hg2+ [cytosol_0] → H+ [cytosol_0] + Phosphate [cytosol_0] + ADP [cytosol_0] + Hg2+ [extracellular_0]
   Genes: acIII-FNE-F8_CDS_4292 or acIII-FNE-F8_CDS_2736 or acIII-FNE-F8_CDS_4306

67. butanesulfonate transport via ABC system
   ATP [cytosol_0] + H2O [cytosol_0] + butanesulfonate [extracellular_0] → H+ [cytosol_0] + Phosphate [cytosol_0] + ADP [cytosol_0] + butanesulfonate [cytosol_0]
   Genes: acIII-FNE-F8_CDS_3735 and acIII-FNE-F8_CDS_3734 and unknown gene

68. Dipeptide transport via ABC system (ala-gly), EC 3.6.3.23, 3.A.1.5.-
   ATP [cytosol_0] + H2O [cytosol_0] + L-alanylglycine [extracellular_0] → H+ [cytosol_0] + Phosphate [cytosol_0] + L-alanylglycine [cytosol_0] + ADP [cytosol_0]
   Genes: acIII-FNE-F8_CDS_3184 or acIII-FNE-F8_CDS_3182 or (acIII-FNE-F8_CDS_4093 or acIII-FNE-F8_CDS_3502) or acIII-FNE-F8_CDS_3181 or (acIII-FNE-F8_CDS_3500 or acIII-FNE-F8_CDS_3923)

69. MOPS transport via ABC system
   ATP [cytosol_0] + H2O [cytosol_0] + MOPS [extracellular_0] → H+ [cytosol_0] + Phosphate [cytosol_0] + ADP [cytosol_0] + MOPS [cytosol_0]
   Genes: acIII-FNE-F8_CDS_3735 and acIII-FNE-F8_CDS_3734 and unknown gene

70. Thiamine transport in via proton symport
   H+ [extracellular_0] + Thiamin [extracellular_0] ⇌ H+ [cytosol_0] + Thiamin [cytosol_0]
   Genes: acIII-FNE-F8_CDS_4062 or acIII-FNE-F8_CDS_2910 or acIII-FNE-F8_CDS_3872 or acIII-FNE-F8_CDS_4142

71. nitrate transport in via proton symport
   H+ [extracellular_0] + Nitrate [extracellular_0] ⇌ H+ [cytosol_0] + Nitrate [cytosol_0]
   Genes: acIII-FNE-F8_CDS_3108

72. Proton sodium antiport
   H+ [cytosol_0] + Na+ [extracellular_0] ⇌ H+ [extracellular_0] + Na+ [cytosol_0]
   Genes: acIII-FNE-F8_CDS_3113

73. Dipeptide transport via ABC system (gly-met), EC 3.6.3.23, 3.A.1.5.-
   ATP [cytosol_0] + Gly-Met [extracellular_0] + H2O [cytosol_0] → H+ [cytosol_0] + Gly-Met [cytosol_0] + Phosphate [cytosol_0] + ADP [cytosol_0]
   Genes: acIII-FNE-F8_CDS_3184 or acIII-FNE-F8_CDS_3182 or (acIII-FNE-F8_CDS_4093 or acIII-FNE-F8_CDS_3502) or acIII-FNE-F8_CDS_3181 or (acIII-FNE-F8_CDS_3500 or acIII-FNE-F8_CDS_3923)

74. Uracil ion-coupled transport, EC 2.A.40.-.-
   Uracil [extracellular_0] + H+ [extracellular_0] ⇌ Uracil [cytosol_0] + H+ [cytosol_0]
   Genes: acIII-FNE-F8_CDS_4062 or acIII-FNE-F8_CDS_2910 or acIII-FNE-F8_CDS_3872 or acIII-FNE-F8_CDS_4142

75. D-Xylose-ABC transport
   Xylose [extracellular_0] + ATP [cytosol_0] + H2O [cytosol_0] → Xylose [cytosol_0] + H+ [cytosol_0] + Phosphate [cytosol_0] + ADP [cytosol_0]
   Genes: acIII-FNE-F8_CDS_3376 and acIII-FNE-F8_CDS_3377 and acIII-FNE-F8_CDS_3375

76. Lead (Pb+2) ABC transporter
   ATP [cytosol_0] + H2O [cytosol_0] + Pb [cytosol_0] → H+ [cytosol_0] + Phosphate [cytosol_0] + ADP [cytosol_0] + Pb [extracellular_0]
   Genes: acIII-FNE-F8_CDS_4292 or acIII-FNE-F8_CDS_2736 or acIII-FNE-F8_CDS_4306

77. cobalt transport in/out via permease (no H+)
   Co2+ [cytosol_0] ⇌ Co2+ [extracellular_0]
   Genes: acIII-FNE-F8_CDS_4412

78. Gly-Phe ABC transporters, EC 3.A.1.5.-
   Gly-Phe [extracellular_0] + ATP [cytosol_0] + H2O [cytosol_0] → Gly-Phe [cytosol_0] + Phosphate [cytosol_0] + ADP [cytosol_0]
   Genes: acIII-FNE-F8_CDS_3184 or acIII-FNE-F8_CDS_3182 or (acIII-FNE-F8_CDS_4093 or acIII-FNE-F8_CDS_3502) or acIII-FNE-F8_CDS_3181 or (acIII-FNE-F8_CDS_3500 or acIII-FNE-F8_CDS_3923)

79. Thiamin-ABC transport, EC 7.6.2.p
   ATP [cytosol_0] + H2O [cytosol_0] + Thiamin [extracellular_0] → H+ [cytosol_0] + Phosphate [cytosol_0] + ADP [cytosol_0] + Thiamin [cytosol_0]
   Genes: acIII-FNE-F8_CDS_2510 and acIII-FNE-F8_CDS_2512 and (acIII-FNE-F8_CDS_3579 or acIII-FNE-F8_CDS_2511)

80. Urea transport via facilitate diffusion
   Urea [extracellular_0] ⇌ Urea [cytosol_0]
   Genes: unknown gene

81. Putrescine-ABC transport, EC 3.6.3.31
   Putrescine [extracellular_0] + ATP [cytosol_0] + H2O [cytosol_0] → H+ [cytosol_0] + Putrescine [cytosol_0] + Phosphate [cytosol_0] + ADP [cytosol_0]
   Genes: (acIII-FNE-F8_CDS_3977 or acIII-FNE-F8_CDS_2581) and acIII-FNE-F8_CDS_3165 and acIII-FNE-F8_CDS_3976 and acIII-FNE-F8_CDS_2580 and acIII-FNE-F8_CDS_2579 and acIII-FNE-F8_CDS_2578 and acIII-FNE-F8_CDS_3975

82. Dipeptide transport via ABC system (ala-thr), EC 3.A.1.5.-
   ATP [cytosol_0] + H2O [cytosol_0] + ala-L-Thr-L [extracellular_0] → H+ [cytosol_0] + Phosphate [cytosol_0] + ala-L-Thr-L [cytosol_0] + ADP [cytosol_0]
   Genes: acIII-FNE-F8_CDS_3184 or acIII-FNE-F8_CDS_3182 or (acIII-FNE-F8_CDS_4093 or acIII-FNE-F8_CDS_3502) or acIII-FNE-F8_CDS_3181 or (acIII-FNE-F8_CDS_3500 or acIII-FNE-F8_CDS_3923)

83. Dipeptide transport via ABC system (gly-pro-L), EC 3.A.1.5.-
   ATP [cytosol_0] + gly-pro-L [extracellular_0] + H2O [cytosol_0] → H+ [cytosol_0] + gly-pro-L [cytosol_0] + Phosphate [cytosol_0] + ADP [cytosol_0]
   Genes: acIII-FNE-F8_CDS_3184 or acIII-FNE-F8_CDS_3182 or (acIII-FNE-F8_CDS_4093 or acIII-FNE-F8_CDS_3502) or acIII-FNE-F8_CDS_3181 or (acIII-FNE-F8_CDS_3500 or acIII-FNE-F8_CDS_3923)

84. allantoin transport in via proton symport
   Allantoin [extracellular_0] + H+ [extracellular_0] ⇌ Allantoin [cytosol_0] + H+ [cytosol_0]
   Genes: acIII-FNE-F8_CDS_4062 or acIII-FNE-F8_CDS_2910 or acIII-FNE-F8_CDS_3872 or acIII-FNE-F8_CDS_4142

85. hydrogenase (ubiquinone-8: 2 protons), EC 1.18.99.1
   2 H+ [cytosol_0] + Ubiquinone-8 [cytosol_0] + H2 [cytosol_0] → 2 H+ [extracellular_0] + Ubiquinol-8 [cytosol_0]
   Genes: acIII-FNE-F8_CDS_2557 and unknown genes

86. nitrite transport in via proton symport
   Nitrite [extracellular_0] + H+ [extracellular_0] ⇌ Nitrite [cytosol_0] + H+ [cytosol_0]
   Genes: acIII-FNE-F8_CDS_3108

87. Fe3+-ABC transport, EC 3.6.3.30, 7.2.2.e
   fe3 [extracellular_0] + ATP [cytosol_0] + H2O [cytosol_0] → fe3 [cytosol_0] + H+ [cytosol_0] + Phosphate [cytosol_0] + ADP [cytosol_0]
   Genes: unknown gene

88. H2Ot5
   H2O [cytosol_0] → H2O [extracellular_0]
   Genes: unknown gene

89. CO2 transport via diffusion
   CO2 [extracellular_0] ⇌ CO2 [cytosol_0]
   Genes: unknown gene

90. O2 transport via diffusion
   O2 [extracellular_0] ⇌ O2 [cytosol_0]
   Genes: unknown gene

91. magnesium transport in/out via permease (no H+), EC 1.A.35.-.-
   Mg [cytosol_0] ⇌ Mg [extracellular_0]
   Genes: acIII-FNE-F8_CDS_4412

92. magnesium transport via ABC system, EC 3.6.3.2, 7.2.2.m
   ATP [cytosol_0] + H2O [cytosol_0] + Mg [extracellular_0] → H+ [cytosol_0] + Phosphate [cytosol_0] + ADP [cytosol_0] + Mg [cytosol_0]
   Genes: unknown gene

93. ZN2t4
   H+ [extracellular_0] + K+ [extracellular_0] + Zn2+ [cytosol_0] ⇌ H+ [cytosol_0] + K+ [cytosol_0] + Zn2+ [extracellular_0]
   Genes: acIII-FNE-F8_CDS_2866

94. Zinc-ABC transport, EC 3.A.1.15.-, 7.2.2.s
   ATP [cytosol_0] + H2O [cytosol_0] + Zn2+ [extracellular_0] → H+ [cytosol_0] + Phosphate [cytosol_0] + ADP [cytosol_0] + Zn2+ [cytosol_0]
   Genes: acIII-FNE-F8_CDS_3053 and acIII-FNE-F8_CDS_3054 and acIII-FNE-F8_CDS_3052

95. D-Ribose ABC transport, EC 3.6.3.17
   D-Ribose [extracellular_0] + ATP [cytosol_0] + H2O [cytosol_0] → H+ [cytosol_0] + D-Ribose [cytosol_0] + Phosphate [cytosol_0] + ADP [cytosol_0]
   Genes: unknown gene and (acIII-FNE-F8_CDS_4216 or acIII-FNE-F8_CDS_4657 or acIII-FNE-F8_CDS_4679 or acIII-FNE-F8_CDS_3867) and (acIII-FNE-F8_CDS_4539 or acIII-FNE-F8_CDS_3962 or acIII-FNE-F8_CDS_4658 or acIII-FNE-F8_CDS_2650) and unknown gene

96. D-ribose transport out via ABC system, EC 3.A.1.2.-
   D-Ribose [cytosol_0] + ATP [cytosol_0] + H2O [cytosol_0] → H+ [cytosol_0] + D-Ribose [extracellular_0] + Phosphate [cytosol_0] + ADP [cytosol_0]
   Genes: unknown gene and (acIII-FNE-F8_CDS_4216 or acIII-FNE-F8_CDS_4657 or acIII-FNE-F8_CDS_4679 or acIII-FNE-F8_CDS_3867) and (acIII-FNE-F8_CDS_4539 or acIII-FNE-F8_CDS_3962 or acIII-FNE-F8_CDS_4658 or acIII-FNE-F8_CDS_2650) and unknown gene

97. Copper transport via ABC system
   Cu2+ [extracellular_0] + ATP [cytosol_0] + H2O [cytosol_0] → Cu2+ [cytosol_0] + H+ [cytosol_0] + Phosphate [cytosol_0] + ADP [cytosol_0]
   Genes: acIII-FNE-F8_CDS_4292 or acIII-FNE-F8_CDS_2736 or acIII-FNE-F8_CDS_4306

98. Copper export via ATPase, EC 3.6.3.-, 3.6.3.4, 3.A.3.-.-
   Cu2+ [cytosol_0] + ATP [cytosol_0] + H2O [cytosol_0] → Cu2+ [extracellular_0] + H+ [cytosol_0] + Phosphate [cytosol_0] + ADP [cytosol_0]
   Genes: acIII-FNE-F8_CDS_4292 or acIII-FNE-F8_CDS_2736 or acIII-FNE-F8_CDS_4306

Genes: acIII-FNE-F8_CDS_3184, acIII-FNE-F8_CDS_3182, acIII-FNE-F8_CDS_4093, acIII-FNE-F8_CDS_3502, acIII-FNE-F8_CDS_3181, acIII-FNE-F8_CDS_3500, acIII-FNE-F8_CDS_3923, acIII-FNE-F8_CDS_2766, acIII-FNE-F8_CDS_2763, acIII-FNE-F8_CDS_4795, acIII-FNE-F8_CDS_4793, acIII-FNE-F8_CDS_2765, acIII-FNE-F8_CDS_4796, acIII-FNE-F8_CDS_2762, acIII-FNE-F8_CDS_4794, acIII-FNE-F8_CDS_4715, acIII-FNE-F8_CDS_2764, acIII-FNE-F8_CDS_4216, acIII-FNE-F8_CDS_4657, acIII-FNE-F8_CDS_4679, acIII-FNE-F8_CDS_3867, acIII-FNE-F8_CDS_4539, acIII-FNE-F8_CDS_3962, acIII-FNE-F8_CDS_4658, acIII-FNE-F8_CDS_2650, acIII-FNE-F8_CDS_4412, acIII-FNE-F8_CDS_2718, acIII-FNE-F8_CDS_2720, acIII-FNE-F8_CDS_2719, acIII-FNE-F8_CDS_4075, acIII-FNE-F8_CDS_3735, acIII-FNE-F8_CDS_3734, acIII-FNE-F8_CDS_2866, acIII-FNE-F8_CDS_4155, acIII-FNE-F8_CDS_4652, acIII-FNE-F8_CDS_2701, acIII-FNE-F8_CDS_4161, acIII-FNE-F8_CDS_4643, acIII-FNE-F8_CDS_2699, acIII-FNE-F8_CDS_4644, acIII-FNE-F8_CDS_2700, acIII-FNE-F8_CDS_4160, acIII-FNE-F8_CDS_2698, acIII-FNE-F8_CDS_4159, acIII-FNE-F8_CDS_4645, acIII-FNE-F8_CDS_2557, acIII-FNE-F8_CDS_2558, acIII-FNE-F8_CDS_4553, acIII-FNE-F8_CDS_3700, acIII-FNE-F8_CDS_4552, acIII-FNE-F8_CDS_4544, acIII-FNE-F8_CDS_3699, acIII-FNE-F8_CDS_3578, acIII-FNE-F8_CDS_3737, acIII-FNE-F8_CDS_3977, acIII-FNE-F8_CDS_2581, acIII-FNE-F8_CDS_3165, acIII-FNE-F8_CDS_3976, acIII-FNE-F8_CDS_2580, acIII-FNE-F8_CDS_2579, acIII-FNE-F8_CDS_2578, acIII-FNE-F8_CDS_3975, acIII-FNE-F8_CDS_4548, acIII-FNE-F8_CDS_2632, acIII-FNE-F8_CDS_2637, acIII-FNE-F8_CDS_3134, acIII-FNE-F8_CDS_3135, acIII-FNE-F8_CDS_2559, acIII-FNE-F8_CDS_2560, acIII-FNE-F8_CDS_3697, acIII-FNE-F8_CDS_2551, acIII-FNE-F8_CDS_4178, acIII-FNE-F8_CDS_2554, acIII-FNE-F8_CDS_3771, acIII-FNE-F8_CDS_3856, acIII-FNE-F8_CDS_3396, acIII-FNE-F8_CDS_3857, acIII-FNE-F8_CDS_3395, acIII-FNE-F8_CDS_3394, acIII-FNE-F8_CDS_2553, acIII-FNE-F8_CDS_4085, acIII-FNE-F8_CDS_3123, acIII-FNE-F8_CDS_3053, acIII-FNE-F8_CDS_3054, acIII-FNE-F8_CDS_3052, acIII-FNE-F8_CDS_4417, acIII-FNE-F8_CDS_4128, acIII-FNE-F8_CDS_4292, acIII-FNE-F8_CDS_2736, acIII-FNE-F8_CDS_4306, acIII-FNE-F8_CDS_4062, acIII-FNE-F8_CDS_2910, acIII-FNE-F8_CDS_3872, acIII-FNE-F8_CDS_4142, acIII-FNE-F8_CDS_4340, acIII-FNE-F8_CDS_3108, acIII-FNE-F8_CDS_3113, acIII-FNE-F8_CDS_3376, acIII-FNE-F8_CDS_3377, acIII-FNE-F8_CDS_3375, acIII-FNE-F8_CDS_2510, acIII-FNE-F8_CDS_2512, acIII-FNE-F8_CDS_3579, acIII-FNE-F8_CDS_2511

Subsystem: Transport